AGORA 1.03 Aeromonas caviae Ae398: Pentose and glucuronate interconversions
Organism: Aeromonas caviae Ae398
7 reactions and 7 genes.

reaction | equation | compartment | EC | gene rule | PMID
A5PISO: arabinose-5-phosphate isomerase | D-ribulose 5-phosphate(2-) <=> D-Arabinose 5-phosphate | cytosol | 5.3.1.13 | g.3542.peg.3031 | -
ARAI: L-arabinose isomerase | L-arabinose <=> L-Ribulose | cytosol | 5.3.1.4, 5.3.1.5 | g.3542.peg.1316 | -
DRIBI: D ribose aldose ketose isomerase | D-ribose <=> D-ribulose | cytosol | - | g.3542.peg.746 | -
RB5PE: L-ribulose-5-phosphate 3-epimerase | L-Ribulose 5-phosphate <=> L-Xylulose 5-phosphate | cytosol | - | 878320.4.peg.1632 | -
RBP4E: L-ribulose-phosphate 4-epimerase | L-Ribulose 5-phosphate <=> D-xylulose 5-phosphate(2-) | cytosol | 5.1.3.4 | g.3542.peg.1407 | -
UDPGDr: UDPglucoseNAD+ oxidoreductase | H2O + 2 NAD+ + UDPglucose <=> 3 H+ + 2 NADH + UDP-D-glucuronate | cytosol | - | g.3542.peg.83 | -
XYLI1: xylose isomerase | aldehydo-D-xylose <=> D-xylulose | cytosol | 5.3.1.5 | g.3542.peg.3446 | -